KBase model GCF_000021985.1: Starch and sucrose metabolism
Organism: Thioalkalivibrio sulfidiphilus HL-EbGr7
4 reactions and 2 genes.
The model file names no subsystems; reactions are grouped by the subsystem or pathway that their identifiers have in BiGG, VMH, KEGG or MetaCyc, so a group may be only a fragment of its pathway.

- ATP + Glucose-1-phosphate <=> PPi + ADPglucose in the cytosol. ATP:alpha-D-glucose-1-phosphate adenylyltransferase (EC 2.7.7.27), encoded by TGR7_RS10385.
- Maltose + Amylotriose <=> D-Glucose + Maltotetraose in the cytosol. Amylomaltase (maltotriose) (EC 2.4.1.25, 2.4.1.8, 3.2.1.20), encoded by TGR7_RS10375.
- Maltose + Maltotetraose <=> D-Glucose + Maltopentaose in the cytosol. Amylomaltase (maltotetraose) (EC 2.4.1.25, 2.4.1.8, 3.2.1.20), encoded by TGR7_RS10375.
- Maltose + Maltopentaose <=> D-Glucose + Maltohexaose in the cytosol. Amylomaltase (maltopentaose) (EC 2.4.1.25, 2.4.1.8, 3.2.1.20), encoded by TGR7_RS10375.

Genes: TGR7_RS10375, TGR7_RS10385